# Aminoacyl-tRNA biosynthesis - Brevundimonas sp. MF30-B
KEGG pathway brf00970
Organism: Brevundimonas sp. MF30-B (Prokaryotes > Bacteria > Alphaproteobacteria > Brevundimonas)
Genes are placed on KEGG's reference pathway by orthology. The organism may not use every step.
Only part of this genome's gene assignments is listed here.
Class: Genetic Information Processing > Translation

Reactions:
* L-Tyrosine => L-Tyrosyl-tRNA(Tyr). ATP + L-Tyrosine + tRNA(Tyr) <=> AMP + Diphosphate + L-Tyrosyl-tRNA(Tyr) (R02918, EC 6.1.1.1). Catalysed by tyrosyl-tRNA synthetase: E4M01_12395.
* L-Alanine => L-Alanyl-tRNA. ATP + L-Alanine + tRNA(Ala) <=> AMP + Diphosphate + L-Alanyl-tRNA (R03038, EC 6.1.1.7). Catalysed by alanyl-tRNA synthetase: alaS (E4M01_04935).
* L-Arginine => L-Arginyl-tRNA(Arg). ATP + L-Arginine + tRNA(Arg) <=> AMP + Diphosphate + L-Arginyl-tRNA(Arg) (R03646, EC 6.1.1.19). Catalysed by arginyl-tRNA synthetase: argS (E4M01_12905).
* L-Asparaginyl-tRNA(Asn) => L-Aspartyl-tRNA(Asn). L-Asparaginyl-tRNA(Asn) + L-Glutamate + Orthophosphate + ADP <=> L-Aspartyl-tRNA(Asn) + L-Glutamine + ATP + H2O (R04212, EC 6.3.5.6). Catalysed by aspartyl-tRNA(Asn)/glutamyl-tRNA(Gln) amidotransferase subunit A: gatA (E4M01_08430); aspartyl-tRNA(Asn)/glutamyl-tRNA(Gln) amidotransferase subunit B: gatB (E4M01_08435); aspartyl-tRNA(Asn)/glutamyl-tRNA(Gln) amidotransferase subunit C: gatC (E4M01_08425).
* L-Cysteine => L-Cysteinyl-tRNA(Cys). ATP + L-Cysteine + tRNA(Cys) <=> AMP + Diphosphate + L-Cysteinyl-tRNA(Cys) (R03650, EC 6.1.1.16). Catalysed by cysteinyl-tRNA synthetase: E4M01_10500.
* Glutaminyl-tRNA => L-Glutamyl-tRNA(Gln). Glutaminyl-tRNA + L-Glutamate + Orthophosphate + ADP <=> L-Glutamyl-tRNA(Gln) + L-Glutamine + ATP + H2O (R03905, EC 6.3.5.7). Catalysed by aspartyl-tRNA(Asn)/glutamyl-tRNA(Gln) amidotransferase subunit A: gatA; aspartyl-tRNA(Asn)/glutamyl-tRNA(Gln) amidotransferase subunit B: gatB; aspartyl-tRNA(Asn)/glutamyl-tRNA(Gln) amidotransferase subunit C: gatC.
* Glycine => Glycyl-tRNA(Gly). ATP + Glycine + tRNA(Gly) <=> AMP + Diphosphate + Glycyl-tRNA(Gly) (R03654, EC 6.1.1.14). Catalysed by glycyl-tRNA synthetase alpha chain: E4M01_00395; glycyl-tRNA synthetase beta chain: E4M01_00390.
* L-Histidine => L-Histidyl-tRNA(His). ATP + L-Histidine + tRNA(His) <=> AMP + Diphosphate + L-Histidyl-tRNA(His) (R03655, EC 6.1.1.21). Catalysed by histidyl-tRNA synthetase: E4M01_05095.
* L-Isoleucine => L-Isoleucyl-tRNA(Ile). ATP + L-Isoleucine + tRNA(Ile) <=> AMP + Diphosphate + L-Isoleucyl-tRNA(Ile) (R03656, EC 6.1.1.5). Catalysed by isoleucyl-tRNA synthetase: E4M01_05470.
* L-Leucine => L-Leucyl-tRNA. ATP + L-Leucine + tRNA(Leu) <=> AMP + Diphosphate + L-Leucyl-tRNA (R03657, EC 6.1.1.4). Catalysed by leucyl-tRNA synthetase: E4M01_02575.
* L-Lysine => L-Lysyl-tRNA. ATP + L-Lysine + tRNA(Lys) <=> AMP + Diphosphate + L-Lysyl-tRNA (R03658, EC 6.1.1.6). Catalysed by lysyl-tRNA synthetase, class I: E4M01_07370.
* L-Methionine => L-Methionyl-tRNA. ATP + L-Methionine + tRNA(Met) <=> AMP + Diphosphate + L-Methionyl-tRNA (R03659, EC 6.1.1.10). Catalysed by methionyl-tRNA synthetase: E4M01_01940.
* L-Methionyl-tRNA + 10-Formyltetrahydrofolate <=> Tetrahydrofolate + N-Formylmethionyl-tRNA (R03940, EC 2.1.2.9). Catalysed by methionyl-tRNA formyltransferase: E4M01_01480.
* L-Phenylalanine => L-Phenylalanyl-tRNA(Phe). ATP + L-Phenylalanine + tRNA(Phe) <=> AMP + Diphosphate + L-Phenylalanyl-tRNA(Phe) (R03660, EC 6.1.1.20). Catalysed by phenylalanyl-tRNA synthetase alpha chain: pheS (E4M01_03035); phenylalanyl-tRNA synthetase beta chain: E4M01_03045.
* L-Proline => L-Prolyl-tRNA(Pro). ATP + L-Proline + tRNA(Pro) <=> AMP + Diphosphate + L-Prolyl-tRNA(Pro) (R03661, EC 6.1.1.15). Catalysed by prolyl-tRNA synthetase: E4M01_09375.
* L-Serine => L-Seryl-tRNA(Ser). ATP + L-Serine + tRNA(Ser) <=> AMP + Diphosphate + L-Seryl-tRNA(Ser) (R03662, EC 6.1.1.11). Catalysed by seryl-tRNA synthetase: serS (E4M01_06955).
* L-Threonine => L-Threonyl-tRNA(Thr). ATP + L-Threonine + tRNA(Thr) <=> AMP + Diphosphate + L-Threonyl-tRNA(Thr) (R03663, EC 6.1.1.3). Catalysed by threonyl-tRNA synthetase: thrS (E4M01_13675).
* L-Tryptophan => L-Tryptophanyl-tRNA(Trp). ATP + L-Tryptophan + tRNA(Trp) <=> AMP + Diphosphate + L-Tryptophanyl-tRNA(Trp) (R03664, EC 6.1.1.2). Catalysed by tryptophanyl-tRNA synthetase: trpS (E4M01_02145).
* L-Valine => L-Valyl-tRNA(Val). ATP + L-Valine + tRNA(Val) <=> AMP + Diphosphate + L-Valyl-tRNA(Val) (R03665, EC 6.1.1.9). Catalysed by valyl-tRNA synthetase: E4M01_09020.
* L-Aspartate => L-Aspartyl-tRNA(Asp). tRNA(Asp) + L-Aspartate + ATP <=> L-Aspartyl-tRNA(Asp) + Diphosphate + AMP (R05577, EC 6.1.1.12). Catalysed by aspartyl-tRNA synthetase: aspS (E4M01_09905).
* L-Glutamate => L-Glutamyl-tRNA(Glu). tRNA(Glu) + L-Glutamate + ATP <=> L-Glutamyl-tRNA(Glu) + Diphosphate + AMP (R05578, EC 6.1.1.17). Catalysed by glutamyl-tRNA synthetase: E4M01_09265, E4M01_09845.
* L-Serine => L-Seryl-tRNA(Sec). ATP + L-Serine + tRNA(Sec) <=> AMP + Diphosphate + L-Seryl-tRNA(Sec) (R08218, EC 6.1.1.11). Catalysed by seryl-tRNA synthetase: serS.

Other genes on the map:
* E4M01_12785: tRNA-Trp [K14235]
* E4M01_01955: tRNA-Tyr [K14236]
